KBase model GCF_000283615.1: Tryptophan metabolism
Organism: Tetragenococcus halophilus NBRC 12172
3 reactions.
The model file names no subsystems; reactions are grouped by the subsystem or pathway that their identifiers have in BiGG, VMH, KEGG or MetaCyc, so a group may be only a fragment of its pathway.

reaction | equation | compartment | EC | gene rule | PMID
L-Kynurenine hydrolase | L-Alanine + H+ + Anthranilate → H2O + L-Kynurenine | cytosol | 3.7.1.3 | - | -
N-Formyl-L-kynurenine amidohydrolase | Formate + H+ + L-Kynurenine → H2O + N-Formylkynurenine | cytosol | 3.5.1.9 | - | -
L-tryptophan:oxygen 2,3-oxidoreductase (decyclizing) | N-Formylkynurenine → O2 + L-Tryptophan | cytosol | 1.13.11.11, 1.13.11.52 | - | -